One subsystem of EL (cumbof/muODE), a genome-scale metabolic model of an organism or community that the file does not name: 6 reactions and 4 genes.

- Adenylosuccinate <=> AMP + Fumarate in the cytosol. N6-(1,2-dicarboxyethyl)AMP AMP-lyase (fumarate-forming) (EC 4.3.2.2), encoded by CP001726_1_261.
- SAICAR <=> H+ + Fumarate + AICAR in the cytosol. 1-(5'-Phosphoribosyl)-5-amino-4-(N-succinocarboxamide)-imidazole AMP-lyase (EC 4.3.2.2), encoded by CP001726_1_261.
- 10-Formyltetrahydrofolate + AICAR <=> Tetrahydrofolate + FAICAR in the cytosol. 10-Formyltetrahydrofolate:5'-phosphoribosyl-5-amino-4-imidazolecarboxamide formyltransferase (EC 2.1.2.3), encoded by CP001726_1_727.
- H2O + IMP <=> FAICAR in the cytosol. IMP 1,2-hydrolase (decyclizing) (EC 3.5.4.10), encoded by CP001726_1_727.
- ATP + H2CO3 + AIR => H+ + ADP + Phosphate + 5'-Phosphoribosyl-4-carboxy-5-aminoimidazole in the cytosol. NCAIR synthetase and NCAIR mutase, encoded by CP001726_1_1211.
- ATP + L-Aspartate + 5'-Phosphoribosyl-4-carboxy-5-aminoimidazole => H+ + ADP + Phosphate + SAICAR in the cytosol. 1-(5-Phosphoribosyl)-5-amino-4-carboxyimidazole:L-aspartate ligase (ADP-forming) (EC 6.3.2.6), encoded by CP001726_1_265.

Genes: CP001726_1_261, CP001726_1_727, CP001726_1_265, CP001726_1_1211

Subsystem: IMPSYN-HIGH-HCO3